One subsystem of AGORA 1.03 Bifidobacterium gallicum DSM 20093, a genome-scale metabolic model of Bifidobacterium gallicum DSM 20093: 5 reactions and 4 genes.

1. Thiamin Pyrophosphokinase (Ec 2.7.6.2)
   ATP + Thiamin -> AMP + proton + Thiamine diphosphate  (cytosol)
   Genes: 561180.4.peg.339

2. thiaminase, EC 3.5.99.2
   Water + Thiamin -> 4-Amino-5-hydroxymethyl-2-methylpyrimidine + 4-Methyl-5-(2-hydroxyethyl)-thiazole + proton  (cytosol)
   Genes: 561180.4.peg.702

3. hydroxymethylpyrimidine kinase (ATP), EC 2.7.1.49
   4-Amino-5-hydroxymethyl-2-methylpyrimidine + ATP -> 4-Amino-2-methyl-5-phosphomethylpyrimidine + ADP + proton  (cytosol)
   Genes: 561180.4.peg.282

4. phosphomethylpyrimidine kinase, EC 2.7.4.7
   4-Amino-2-methyl-5-phosphomethylpyrimidine + ATP -> 2-Methyl-4-amino-5-hydroxymethylpyrimidine diphosphate + ADP  (cytosol)
   Genes: 561180.4.peg.282

5. hydroxyethylthiazole kinase, EC 2.7.1.50
   4-Methyl-5-(2-hydroxyethyl)-thiazole + ATP -> 4-Methyl-5-(2-phosphoethyl)-thiazole + ADP + proton  (cytosol)
   Genes: 561180.4.peg.283

Subsystem: Thiamine metabolism